PWY-8425 in an organism or community that the file does not name
Subsystem of SRR22360824_bin.17 (ParkinsonLab/Chicken_microbiome), a genome-scale metabolic model of an organism or community that the file does not name. It holds 9 reactions and 1 gene.

1. (3R)-3-Hydroxyacyl-CoA:NADP+ oxidoreductase, EC 1.1.1.36
   NADP + (R)-3-Hydroxyacyl-CoA ⇌ H+ + NADPH + 3-Oxoacyl-CoA  (cytosol)
   Genes: k141_160364_15361_14630

2. 3_Hydroxybutyryl_CoA_reductase, EC 1.1.1.36
   NAD + M_3_Hydroxybutyryl_CoA ⇌ 2 H+ + NADH + Acetoacetyl-CoA  (cytosol)
   Genes: k141_160364_15361_14630

3. (R)-3-Hydroxybutanoyl-CoA:NADP+ oxidoreductase, EC 1.1.1.36
   H+ + NADPH + Acetoacetyl-CoA → NADP + (R)-3-Hydroxybutanoyl-CoA  (cytosol)
   Genes: k141_160364_15361_14630

4. (S)-3-Hydroxybutanoyl-CoA:NADP+ oxidoreductase, EC 1.1.1.36
   2 H+ + NADPH + Acetoacetyl-CoA → NADP + 3-Hydroxybutanoyl-CoA  (cytosol)
   Genes: k141_160364_15361_14630

5. (3R)-3-Hydroxyacyl-CoA:NADP+ oxidoreductase, EC 1.1.1.36
   H+ + NADPH + 3-Oxodecanoyl-CoA ⇌ NADP + (R)-Hydroxydecanoyl-CoA  (cytosol)
   Genes: k141_160364_15361_14630

6. (R)-Hydroxyacyl-CoA:NADP oxidoreductase, EC 1.1.1.36
   H+ + NADPH + 3-Oxododecanoyl-CoA ⇌ NADP + (R)-3-Hydroxydodecanoyl-CoA  (cytosol)
   Genes: k141_160364_15361_14630

7. (3R)-3-Hydroxyacyl-CoA:NADP+ oxidoreductase, EC 1.1.1.36
   H+ + NADPH + 3-Oxotetradecanoyl-CoA ⇌ NADP + (R)-3-hydroxytetradecanoyl-coa  (cytosol)
   Genes: k141_160364_15361_14630

8. (3R)-3-Hydroxyacyl-CoA:NADP+ oxidoreductase, EC 1.1.1.36
   H+ + NADPH + 3-Oxohexanoyl-CoA ⇌ NADP + (R)-Hydroxyhexanoyl-CoA  (cytosol)
   Genes: k141_160364_15361_14630

9. (3R)-3-Hydroxyacyl-CoA:NADP+ oxidoreductase, EC 1.1.1.36
   H+ + NADPH + 3-Oxooctanoyl-CoA ⇌ NADP + (R)-Hydroxyoctanoyl-CoA  (cytosol)
   Genes: k141_160364_15361_14630